# Microbial metabolism in diverse environments - Pseudotamlana carrageenivorans (part 2 of 2)
KEGG pathway taj01120
Organism: Pseudotamlana carrageenivorans (Prokaryotes > Bacteria > Bacteroidota > Pseudotamlana)
Genes are placed on KEGG's reference pathway by orthology. The organism may not use every step.

## Further reactions
* D-Fructose 6-phosphate <=> D-Fructose 1,6-bisphosphate. ATP + D-Fructose 6-phosphate <=> ADP + D-Fructose 1,6-bisphosphate (R00756, EC 2.7.1.11). Catalysed by 6-phosphofructokinase 1: pfkA (C1A40_14525); ATP-dependent phosphofructokinase / diphosphate-dependent phosphofructokinase: C1A40_05130.
* Oxaloacetate <=> Phosphoenolpyruvate. ATP + Oxaloacetate <=> ADP + Phosphoenolpyruvate + CO2 (R00341, EC 4.1.1.49). Catalysed by phosphoenolpyruvate carboxykinase (ATP): pckA (C1A40_09275).
* (S)-Malate <=> Pyruvate + CO2. (S)-Malate + NADP+ <=> Pyruvate + CO2 + NADPH + H+ (R00216, EC 1.1.1.40). Catalysed by malate dehydrogenase (oxaloacetate-decarboxylating)(NADP+): C1A40_04955.
* Nitrate <=> Nitrite. Nitrite + H2O + 2 Oxidized ferredoxin <=> Nitrate + 2 Reduced ferredoxin (R00791, EC 1.7.7.2). Catalysed by ferredoxin-nitrate reductase: C1A40_16610.
* (Z)-But-2-ene-1,2,3-tricarboxylate <=> (2S,3R)-3-Hydroxybutane-1,2,3-tricarboxylate. (2S,3R)-3-Hydroxybutane-1,2,3-tricarboxylate <=> (Z)-But-2-ene-1,2,3-tricarboxylate + H2O (R04425, EC 4.2.1.99). Catalysed by aconitate hydratase 2 / 2-methylisocitrate dehydratase: C1A40_16515; aconitate hydratase A / 2-methylisocitrate dehydratase: C1A40_16495.
* Acetaldehyde <=> Acetate. Acetaldehyde + NAD+ + H2O <=> Acetate + NADH + H+ (R00710, EC 1.2.1.3). Catalysed by aldehyde dehydrogenase (NAD+): C1A40_11625.
* Glycolaldehyde <=> Glycolate. Glycolaldehyde + NAD+ + H2O <=> Glycolate + NADH + H+ (R01333, EC 1.2.1.21). Catalysed by lactaldehyde dehydrogenase / glycolaldehyde dehydrogenase: C1A40_12435, C1A40_12530, C1A40_13230.
* Glycolate <=> Glyoxylate. Glycolate + NAD+ <=> Glyoxylate + NADH + H+ (R00717, EC 1.1.1.29). Catalysed by glycerate dehydrogenase: C1A40_15880.
* Succinate + 2-Hydroxy-2,4-pentadienoate <=> 2-Hydroxy-6-oxonona-2,4-diene-1,9-dioate. 2-Hydroxy-2,4-pentadienoate + Succinate <=> 2-Hydroxy-6-oxonona-2,4-diene-1,9-dioate + H2O (R02603, EC 3.7.1.14). Catalysed by 2-hydroxy-6-oxonona-2,4-dienedioate hydrolase: C1A40_10935.
* Fumarate + Acetoacetate <=> 4-Fumarylacetoacetate. Acetoacetate + Fumarate <=> 4-Fumarylacetoacetate + H2O (R01364, EC 3.7.1.2). Catalysed by fumarylacetoacetase: fahA (C1A40_00290).
* Pyruvate <=> Phosphoenolpyruvate. ATP + Pyruvate <=> ADP + Phosphoenolpyruvate (R00200, EC 2.7.1.40). Catalysed by pyruvate kinase: pyk (C1A40_07665).
* Pyruvate <=> Acetyl-CoA. Pyruvate + CoA + NAD+ <=> Acetyl-CoA + CO2 + NADH + H+ (R00209, EC 1.2.1.104). Catalysed by pyruvate dehydrogenase E1 component subunit alpha: pdhA (C1A40_04085); pyruvate dehydrogenase E1 component subunit beta: C1A40_09470; dihydrolipoyl dehydrogenase: lpdA (C1A40_12335), lpdA (C1A40_16760); pyruvate dehydrogenase E2 component (dihydrolipoyllysine-residue acetyltransferase): C1A40_04080.
* Pyruvate <=> Acetyl-CoA. Acetyl-CoA + Formate <=> CoA + Pyruvate (R00212, EC 2.3.1.54). Catalysed by formate C-acetyltransferase: pflB (C1A40_01385).
* Pyruvate + Succinate semialdehyde <=> 2,4-Dihydroxyhept-2-enedioate. Succinate semialdehyde + Pyruvate <=> 2,4-Dihydroxyhept-2-enedioate (R01647, EC 4.1.2.52). Catalysed by 4-hydroxy-2-oxoheptanedioate aldolase: C1A40_08415.
* Succinate semialdehyde <=> Succinate. Succinate semialdehyde + NAD+ + H2O <=> Succinate + NADH + H+ (R00713, EC 1.2.1.16). Catalysed by succinate-semialdehyde dehydrogenase / glutarate-semialdehyde dehydrogenase: C1A40_03240, C1A40_08330.
* Succinate semialdehyde <=> Succinate. Succinate semialdehyde + NADP+ + H2O <=> Succinate + NADPH + H+ (R00714, EC 1.2.1.16, 1.2.1.79). Catalysed by succinate-semialdehyde dehydrogenase / glutarate-semialdehyde dehydrogenase: C1A40_03240, C1A40_08330.
* (S)-3-Hydroxybutanoyl-CoA <=> Acetoacetyl-CoA. (S)-3-Hydroxybutanoyl-CoA + NADP+ <=> Acetoacetyl-CoA + NADPH + H+ (R01976, EC 1.1.1.157). Catalysed by 3-hydroxybutyryl-CoA dehydrogenase: C1A40_16790.
* L-Glutamate <=> L-Glutamine. 2 L-Glutamate + NADP+ <=> L-Glutamine + 2-Oxoglutarate + NADPH + H+ (R00114, EC 1.4.1.13). Catalysed by glutamate synthase (NADPH) large chain: C1A40_04545; glutamate synthase (NADPH) small chain: gltD.
* 2-Oxoglutarate <=> Succinyl-CoA. 2-Oxoglutarate + CoA + NAD+ <=> Succinyl-CoA + CO2 + NADH + H+ (R08549, EC 1.2.1.105). Catalysed by 2-oxoglutarate dehydrogenase E1 component: C1A40_07935; dihydrolipoyl dehydrogenase: lpdA; 2-oxoglutarate dehydrogenase E2 component (dihydrolipoamide succinyltransferase): C1A40_01690, C1A40_07940.
* L-Glutamate <=> L-Glutamyl-tRNA(Glu). tRNA(Glu) + L-Glutamate + ATP <=> L-Glutamyl-tRNA(Glu) + Diphosphate + AMP (R05578, EC 6.1.1.17). Catalysed by glutamyl-tRNA synthetase: C1A40_06510.
* L-Glutamyl-tRNA(Glu) <=> (S)-4-Amino-5-oxopentanoate. L-Glutamyl-tRNA(Glu) + NADPH + H+ <=> (S)-4-Amino-5-oxopentanoate + tRNA(Glu) + NADP+ (R04109, EC 1.2.1.70). Catalysed by glutamyl-tRNA reductase: hemA (C1A40_07030).
* (S)-4-Amino-5-oxopentanoate <=> 5-Aminolevulinate. 5-Aminolevulinate <=> (S)-4-Amino-5-oxopentanoate (R02272, EC 5.4.3.8). Catalysed by glutamate-1-semialdehyde 2,1-aminomutase: hemL (C1A40_01905).
* 5-Aminolevulinate <=> Porphobilinogen. 2 5-Aminolevulinate <=> Porphobilinogen + 2 H2O (R00036, EC 4.2.1.24). Catalysed by porphobilinogen synthase: C1A40_07065.
* Porphobilinogen <=> Hydroxymethylbilane. 4 Porphobilinogen + H2O <=> Hydroxymethylbilane + 4 Ammonia (R00084, EC 2.5.1.61). Catalysed by hydroxymethylbilane synthase: C1A40_07035.
* Hydroxymethylbilane <=> Uroporphyrinogen III. Hydroxymethylbilane <=> Uroporphyrinogen III + H2O (R03165, EC 4.2.1.75). Catalysed by uroporphyrinogen-III synthase: C1A40_09280.
* Uroporphyrinogen III <=> Precorrin 2. 2 S-Adenosyl-L-methionine + Uroporphyrinogen III <=> 2 S-Adenosyl-L-homocysteine + Precorrin 2 (R03194, EC 2.1.1.107). Catalysed by uroporphyrin-III C-methyltransferase: cobA (C1A40_09695).
* 3-Phospho-D-glycerate <=> 3-Phosphonooxypyruvate. 3-Phospho-D-glycerate + NAD+ <=> 3-Phosphonooxypyruvate + NADH + H+ (R01513, EC 1.1.1.95). Catalysed by D-3-phosphoglycerate dehydrogenase / 2-oxoglutarate reductase: C1A40_00555, C1A40_04605.
* D-Glyceraldehyde 3-phosphate <=> 3-Phospho-D-glycerate. D-Glyceraldehyde 3-phosphate + NADP+ + H2O <=> 3-Phospho-D-glycerate + NADPH + H+ (R01058, EC 1.2.1.9). Catalysed by glyceraldehyde-3-phosphate dehydrogenase (NADP+): C1A40_09535.
* D-Fructose 6-phosphate <=> D-Fructose 1,6-bisphosphate. Diphosphate + D-Fructose 6-phosphate <=> Orthophosphate + D-Fructose 1,6-bisphosphate (R00764, EC 2.7.1.90). Catalysed by ATP-dependent phosphofructokinase / diphosphate-dependent phosphofructokinase: C1A40_05130.
* D-Ribose 5-phosphate <=> 5-Phospho-alpha-D-ribose 1-diphosphate. ATP + D-Ribose 5-phosphate <=> AMP + 5-Phospho-alpha-D-ribose 1-diphosphate (R01049, EC 2.7.6.1). Catalysed by ribose-phosphate pyrophosphokinase: C1A40_04650.
* L-Serine <=> O-Acetyl-L-serine. L-Serine + Acetyl-CoA <=> O-Acetyl-L-serine + CoA (R00586, EC 2.3.1.30). Catalysed by serine O-acetyltransferase: C1A40_09710.
* Hydrogen sulfide + O-Acetyl-L-serine <=> Acetate + L-Cysteine. O-Acetyl-L-serine + Hydrogen sulfide <=> L-Cysteine + Acetate (R00897, EC 2.5.1.47). Catalysed by cysteine synthase: cysK (C1A40_00660).
* L-Serine <=> 5,10-Methylenetetrahydromethanopterin. L-Serine + 5,6,7,8-Tetrahydromethanopterin <=> 5,10-Methylenetetrahydromethanopterin + Glycine + H2O (R09099, EC 2.1.2.1). Catalysed by glycine hydroxymethyltransferase: glyA.
* 2-Phospho-D-glycerate <=> 3-Phospho-D-glycerate (R01518, EC 5.4.2.12). Catalysed by 2,3-bisphosphoglycerate-independent phosphoglycerate mutase: C1A40_02655.
* alpha-D-Glucose 6-phosphate <=> beta-D-Fructose 6-phosphate (R02740, EC 5.3.1.9). Catalysed by glucose-6-phosphate isomerase: C1A40_04235.
* 2-Dehydro-3-deoxy-D-gluconate <=> (4S)-4,6-Dihydroxy-2,5-dioxohexanoate. 2-Dehydro-3-deoxy-D-gluconate + NAD+ <=> (4S)-4,6-Dihydroxy-2,5-dioxohexanoate + NADH + H+ (R01542, EC 1.1.1.127). Catalysed by 2-dehydro-3-deoxy-D-gluconate 5-dehydrogenase: C1A40_12425.
* L-Aspartate 4-semialdehyde <=> (2S,4S)-4-Hydroxy-2,3,4,5-tetrahydrodipicolinate. L-Aspartate 4-semialdehyde + Pyruvate <=> (2S,4S)-4-Hydroxy-2,3,4,5-tetrahydrodipicolinate + H2O (R10147, EC 4.3.3.7). Catalysed by 4-hydroxy-tetrahydrodipicolinate synthase: C1A40_17985.
* 3-Hydroxypimeloyl-CoA <=> 3-Oxopimeloyl-CoA. 3-Hydroxypimeloyl-CoA + NAD+ <=> 3-Oxopimeloyl-CoA + NADH + H+ (R05305, EC 1.1.1.35). Catalysed by 3-hydroxyacyl-CoA dehydrogenase: C1A40_01370.
* 3-Oxopimeloyl-CoA <=> Glutaryl-CoA. 3-Oxopimeloyl-CoA + CoA <=> Glutaryl-CoA + Acetyl-CoA (R05586, EC 2.3.1.16). Catalysed by acetyl-CoA acyltransferase: C1A40_01365.
* Ammonia <=> L-Glutamine. ATP + L-Glutamate + Ammonia <=> ADP + Orthophosphate + L-Glutamine (R00253, EC 6.3.1.2). Catalysed by glutamine synthetase: C1A40_16460, C1A40_16465.
* 3'-Phosphoadenylyl sulfate <=> Adenylyl sulfate. 3'-Phosphoadenylyl sulfate + H2O <=> Adenylyl sulfate + Orthophosphate (R00508, EC 3.1.3.7). Catalysed by 3'(2'), 5'-bisphosphate nucleotidase: cysQ (C1A40_10390); bifunctional oligoribonuclease and PAP phosphatase NrnA: C1A40_03415.
* O-Succinyl-L-homoserine + Hydrogen sulfide <=> L-Homocysteine + Succinate (R01288, EC 2.5.1.-). Catalysed by O-succinylhomoserine sulfhydrylase: C1A40_09650.
* Thiosulfate <=> Sulfite. Thiosulfate + Cyanide ion <=> Sulfite + Thiocyanate (R01931, EC 2.8.1.1). Catalysed by thiosulfate/3-mercaptopyruvate sulfurtransferase: C1A40_14660.
* 2-Dehydro-3-deoxy-L-galactonate <=> (4S)-4,6-Dihydroxy-2,5-dioxohexanoate. 2-Dehydro-3-deoxy-L-galactonate + NAD+ <=> (4S)-4,6-Dihydroxy-2,5-dioxohexanoate + NADH + H+ (R11035, EC 1.1.1.389). Catalysed by 2-dehydro-3-deoxy-L-galactonate 5-dehydrogenase: C1A40_12420.
* UDP-glucose <=> UDP-glucuronate. UDP-glucose + H2O + 2 NAD+ <=> UDP-glucuronate + 2 NADH + 2 H+ (R00286, EC 1.1.1.22). Catalysed by UDPglucose 6-dehydrogenase: C1A40_10425.
* D-Fructose 1-phosphate <=> Glycerone phosphate. D-Fructose 1-phosphate <=> Glycerone phosphate + D-Glyceraldehyde (R02568, EC 4.1.2.13). Catalysed by fructose-bisphosphate aldolase, class II: C1A40_11300, C1A40_12510.
* D-Glucose 1-phosphate <=> alpha-D-Glucose. D-Glucose 1-phosphate + H2O <=> alpha-D-Glucose + Orthophosphate (R00947, EC 3.1.3.10). Catalysed by glucose-1-phosphatase: C1A40_18035.
* alpha-D-Glucose <=> beta-D-Glucose (R01602, EC 5.1.3.3). Catalysed by aldose 1-epimerase: C1A40_00255, C1A40_12455, C1A40_16115.
* D-Glucose 1-phosphate <=> alpha-D-Glucose 6-phosphate (R00959, EC 5.4.2.2). Catalysed by phosphoglucomutase: C1A40_01315.
* D-Glucuronate <=> D-Fructuronate (R01482, EC 5.3.1.12). Catalysed by glucuronate isomerase: C1A40_13185.
* Pyridoxamine <=> Pyridoxal. Pyridoxamine + H2O + Oxygen <=> Pyridoxal + Ammonia + Hydrogen peroxide (R01710, EC 1.4.3.5). Catalysed by pyridoxamine 5'-phosphate oxidase: pdxH (C1A40_15740).
* Pyridoxine <=> Pyridoxal. Pyridoxine + Oxygen <=> Pyridoxal + Hydrogen peroxide (R01711, EC 1.4.3.5). Catalysed by pyridoxamine 5'-phosphate oxidase: pdxH.
* L-Homoserine <=> O-Phospho-L-homoserine. ATP + L-Homoserine <=> ADP + O-Phospho-L-homoserine (R01771, EC 2.7.1.39). Catalysed by homoserine kinase: C1A40_15195.
* O-Phospho-L-homoserine <=> L-Threonine. O-Phospho-L-homoserine + H2O <=> L-Threonine + Orthophosphate (R01466, EC 4.2.3.1). Catalysed by threonine synthase: C1A40_15190.
* L-Threonine <=> Glycine. L-Threonine <=> Glycine + Acetaldehyde (R00751, EC 4.1.2.48). Catalysed by threonine aldolase: C1A40_14900.
* L-Homoserine <=> L-Aspartate 4-semialdehyde. L-Homoserine + NAD+ <=> L-Aspartate 4-semialdehyde + NADH + H+ (R01773, EC 1.1.1.3). Catalysed by bifunctional aspartokinase / homoserine dehydrogenase 1: C1A40_09645, C1A40_15200.
* L-Homoserine <=> L-Aspartate 4-semialdehyde. L-Homoserine + NADP+ <=> L-Aspartate 4-semialdehyde + NADPH + H+ (R01775, EC 1.1.1.3). Catalysed by bifunctional aspartokinase / homoserine dehydrogenase 1: C1A40_09645, C1A40_15200.
* Androsta-1,4-diene-3,17-dione <=> 9alpha-Hydroxyandrosta-1,4-diene-3,17-dione. Androsta-1,4-diene-3,17-dione + 2 Reduced ferredoxin + 2 H+ + Oxygen <=> 9alpha-Hydroxyandrosta-1,4-diene-3,17-dione + 2 Oxidized ferredoxin + H2O (R09860, EC 1.14.15.30). Catalysed by 3-ketosteroid 9alpha-monooxygenase subunit B: C1A40_00410.
* Pectin <=> Pectate. Pectin + n H2O <=> n Methanol + Pectate (R02362, EC 3.1.1.11). Catalysed by pectinesterase: pelA (C1A40_02070), C1A40_02105.
* Pectate <=> 4-(4-Deoxy-alpha-D-gluc-4-enuronosyl)-D-galacturonate. Pectate <=> 4-(4-Deoxy-alpha-D-gluc-4-enuronosyl)-D-galacturonate + Pectate (R02361, EC 4.2.2.2). Catalysed by pectate lyase: C1A40_02085.
* L-Rhamnose <=> L-Rhamnulose (R02437, EC 5.3.1.14). Catalysed by L-rhamnose isomerase / sugar isomerase: C1A40_13210.
* (S)-Lactaldehyde <=> (S)-Lactate. (S)-Lactaldehyde + NAD+ + H2O <=> (S)-Lactate + NADH + H+ (R01446, EC 1.2.1.22). Catalysed by lactaldehyde dehydrogenase / glycolaldehyde dehydrogenase: C1A40_12435, C1A40_12530, C1A40_13230.
* LL-2,6-Diaminoheptanedioate <=> meso-2,6-Diaminoheptanedioate (R02735, EC 5.1.1.7). Catalysed by diaminopimelate epimerase: C1A40_00035.
* meso-2,6-Diaminoheptanedioate <=> L-Lysine. meso-2,6-Diaminoheptanedioate <=> L-Lysine + CO2 (R00451, EC 4.1.1.20). Catalysed by diaminopimelate decarboxylase: lysA (C1A40_17355).
* L-Fuculose 1-phosphate <=> (S)-Lactaldehyde + Glycerone phosphate. L-Fuculose 1-phosphate <=> Glycerone phosphate + (S)-Lactaldehyde (R02262, EC 4.1.2.17). Catalysed by L-fuculose-phosphate aldolase: C1A40_13220.
* D-Allose 6-phosphate <=> D-Allulose 6-phosphate (R09030, EC 5.3.1.6). Catalysed by ribose 5-phosphate isomerase B: C1A40_06615.
* 3-Hydroxy-3-(4-methylpent-3-en-1-yl)glutaryl-CoA <=> 7-Methyl-3-oxo-6-octenoyl-CoA. 3-Hydroxy-3-(4-methylpent-3-en-1-yl)glutaryl-CoA <=> 7-Methyl-3-oxo-6-octenoyl-CoA + Acetate (R08090, EC 4.1.3.4). Catalysed by hydroxymethylglutaryl-CoA lyase: C1A40_00620.
* 7-Methyl-3-oxo-6-octenoyl-CoA <=> 5-Methylhex-4-enoyl-CoA + Acetyl-CoA. 7-Methyl-3-oxo-6-octenoyl-CoA + CoA <=> 5-Methylhex-4-enoyl-CoA + Acetyl-CoA (R08091, EC 2.3.1.16). Catalysed by acetyl-CoA acyltransferase: C1A40_01365.
* 5-Methyl-3-oxo-4-hexenoyl-CoA <=> 3-Methylcrotonyl-CoA. 5-Methyl-3-oxo-4-hexenoyl-CoA + CoA <=> 3-Methylcrotonyl-CoA + Acetyl-CoA (R08095, EC 2.3.1.16). Catalysed by acetyl-CoA acyltransferase: C1A40_01365.
* O-Phospho-L-serine <=> 3-Phosphonooxypyruvate. O-Phospho-L-serine + 2-Oxoglutarate <=> 3-Phosphonooxypyruvate + L-Glutamate (R04173, EC 2.6.1.52). Catalysed by phosphoserine aminotransferase: C1A40_00550.
* 2,3,4,5-Tetrahydrodipicolinate <=> (2S,4S)-4-Hydroxy-2,3,4,5-tetrahydrodipicolinate. 2,3,4,5-Tetrahydrodipicolinate + NAD+ + H2O <=> (2S,4S)-4-Hydroxy-2,3,4,5-tetrahydrodipicolinate + NADH + H+ (R04198, EC 1.17.1.8). Catalysed by 4-hydroxy-tetrahydrodipicolinate reductase: dapB (C1A40_03335).
* 2,3,4,5-Tetrahydrodipicolinate <=> (2S,4S)-4-Hydroxy-2,3,4,5-tetrahydrodipicolinate. 2,3,4,5-Tetrahydrodipicolinate + NADP+ + H2O <=> (2S,4S)-4-Hydroxy-2,3,4,5-tetrahydrodipicolinate + NADPH + H+ (R04199, EC 1.17.1.8). Catalysed by 4-hydroxy-tetrahydrodipicolinate reductase: dapB.
* 2,3,4,5-Tetrahydrodipicolinate <=> N-Succinyl-2-L-amino-6-oxoheptanedioate. Succinyl-CoA + 2,3,4,5-Tetrahydrodipicolinate + H2O <=> CoA + N-Succinyl-2-L-amino-6-oxoheptanedioate (R04365, EC 2.3.1.117). Catalysed by 2,3,4,5-tetrahydropyridine-2,6-dicarboxylate N-succinyltransferase: C1A40_00085.
* N-Succinyl-LL-2,6-diaminoheptanedioate <=> N-Succinyl-2-L-amino-6-oxoheptanedioate. N-Succinyl-LL-2,6-diaminoheptanedioate + 2-Oxoglutarate <=> N-Succinyl-2-L-amino-6-oxoheptanedioate + L-Glutamate (R04475, EC 2.6.1.17). Catalysed by acetylornithine/N-succinyldiaminopimelate aminotransferase: C1A40_09565, C1A40_17700.
* Chloroacetaldehyde <=> Chloroacetic acid. Chloroacetaldehyde + NAD+ + H2O <=> Chloroacetic acid + NADH + H+ (R05286, EC 1.2.1.3). Catalysed by aldehyde dehydrogenase (NAD+): C1A40_11625.
* trans-3-Chloroallyl aldehyde <=> trans-3-Chloroacrylic acid. trans-3-Chloroallyl aldehyde + H2O <=> trans-3-Chloroacrylic acid + 2 H+ (R05237, EC 1.2.1.3). Catalysed by aldehyde dehydrogenase (NAD+): C1A40_11625.
* cis-3-Chloroallyl aldehyde <=> cis-3-Chloroacrylic acid. cis-3-Chloroallyl aldehyde + H2O <=> cis-3-Chloroacrylic acid + 2 H+ (R05238, EC 1.2.1.3). Catalysed by aldehyde dehydrogenase (NAD+): C1A40_11625.
* Benzoylacetyl-CoA <=> Benzoyl-CoA. Benzoylacetyl-CoA + CoA <=> Benzoyl-CoA + Acetyl-CoA (R05506, EC 2.3.1.16). Catalysed by acetyl-CoA acyltransferase: C1A40_01365.
* Phenylpropanoate <=> cis-3-(Carboxy-ethyl)-3,5-cyclo-hexadiene-1,2-diol. Phenylpropanoate + Oxygen + NADH + H+ <=> cis-3-(Carboxy-ethyl)-3,5-cyclo-hexadiene-1,2-diol + NAD+ (R06782, EC 1.14.12.19). Catalysed by 3-phenylpropionate/trans-cinnamate dioxygenase ferredoxin reductase component: C1A40_12580.
* D-Mannonate <=> 2-Dehydro-3-deoxy-D-gluconate. D-Mannonate <=> 2-Dehydro-3-deoxy-D-gluconate + H2O (R05606, EC 4.2.1.8). Catalysed by mannonate dehydratase: uxuA (C1A40_03125), uxuA (C1A40_13180).
* 3,24-Dioxocholest-4-en-26-oyl-CoA <=> 3-Oxochol-4-en-24-oyl-CoA. 3,24-Dioxocholest-4-en-26-oyl-CoA + CoA <=> 3-Oxochol-4-en-24-oyl-CoA + Propanoyl-CoA (R13467, EC 2.3.1.16). Catalysed by acetyl-CoA acyltransferase: C1A40_01365.
* 3,22-Dioxochol-4-en-24-oyl-CoA <=> 3-Oxopregnene-20-carboxyl-CoA. 3,22-Dioxochol-4-en-24-oyl-CoA + CoA <=> 3-Oxopregnene-20-carboxyl-CoA + Acetyl-CoA (R13471, EC 2.3.1.16). Catalysed by acetyl-CoA acyltransferase: C1A40_01365.
* 3-[(3aS,4S,5R,7aS)-5-Hydroxy-7a-methyl-1-oxooctahydro-1H-inden-4-yl]-3-oxopropanoyl-CoA <=> (3aS,4S,5R,7aS)-5-Hydroxy-7a-methyl-1-oxooctahydro-1H-indene-4-carboxyl-CoA + Acetyl-CoA. 3-[(3aS,4S,5R,7aS)-5-Hydroxy-7a-methyl-1-oxooctahydro-1H-inden-4-yl]-3-oxopropanoyl-CoA + CoA <=> (3aS,4S,5R,7aS)-5-Hydroxy-7a-methyl-1-oxooctahydro-1H-indene-4-carboxyl-CoA + Acetyl-CoA (R13479, EC 2.3.1.16). Catalysed by acetyl-CoA acyltransferase: C1A40_01365.
* 9-Carboxy-6-methyl-3,7-dioxononanoyl-CoA <=> 7-Carboxy-4-methyl-5-oxoheptanoyl-CoA. 9-Carboxy-6-methyl-3,7-dioxononanoyl-CoA + CoA <=> 7-Carboxy-4-methyl-5-oxoheptanoyl-CoA + Acetyl-CoA (R13483, EC 2.3.1.16). Catalysed by acetyl-CoA acyltransferase: C1A40_01365.

## Other genes on the map
* C1A40_02175: 5-dehydro-4-deoxy-D-glucuronate isomerase [K01815; EC 5.3.1.17]
* C1A40_13135: 5-dehydro-4-deoxy-D-glucuronate isomerase [K01815; EC 5.3.1.17]
* C1A40_12585: 2Fe-2S ferredoxin [K04755]
* C1A40_07350: cupin domain-containing protein [K26933; EC 4.2.99.25]

## Modules complete in this genome
* Pentose phosphate pathway, non-oxidative phase, fructose-6P => ribose-5P (M00007)
* Assimilatory sulfate reduction, sulfate => H2S (M00176)
* Dissimilatory nitrate reduction, nitrate => ammonia (M00530)
* Galacturonate degradation, bacteria, galacturonate => pyruvate + glyceraldehyde-3P (M00631)
* Phosphate acetyltransferase-acetate kinase pathway, acetyl-CoA => acetate (M00579)
* CAM (Crassulacean acid metabolism), dark (M00168)
